# Propanoate metabolism - Sinorhizobium meliloti BL225C
KEGG pathway smq00640
Organism: Sinorhizobium meliloti BL225C (Prokaryotes > Bacteria > Alphaproteobacteria > Sinorhizobium)
Derived from the reference map by orthology, which does not show that the pathway is active here.
Only part of this genome's gene assignments is listed here.
Class: Metabolism > Carbohydrate metabolism

## Reactions
- Propenoyl-CoA <=> 3-Hydroxypropionyl-CoA. 3-Hydroxypropionyl-CoA <=> Propenoyl-CoA + H2O (R03045, EC 4.2.1.17). Catalysed by enoyl-CoA hydratase: SinmeB_3473; 3-hydroxyacyl-CoA dehydrogenase / enoyl-CoA hydratase / 3-hydroxybutyryl-CoA epimerase: SinmeB_0152.
- 3-Oxopropanoate => Acetyl-CoA. 3-Oxopropanoate + CoA + NAD+ <=> Acetyl-CoA + CO2 + NADH + H+ (R00705, EC 1.2.1.18, 1.2.1.27). Catalysed by malonate-semialdehyde dehydrogenase (acetylating) / methylmalonate-semialdehyde dehydrogenase: SinmeB_0334.
- 3-Oxopropanoate => Acetyl-CoA. 3-Oxopropanoate + CoA + NADP+ <=> Acetyl-CoA + CO2 + NADPH + H+ (R00706, EC 1.2.1.18). Catalysed by malonate-semialdehyde dehydrogenase (acetylating) / methylmalonate-semialdehyde dehydrogenase: SinmeB_0334.
- Propanoyl-CoA => (S)-Methylmalonyl-CoA. ATP + Propanoyl-CoA + HCO3- <=> ADP + Orthophosphate + (S)-Methylmalonyl-CoA (R01859, EC 6.4.1.3). Catalysed by propionyl-CoA carboxylase alpha subunit: SinmeB_4779; propionyl-CoA carboxylase beta subunit: SinmeB_4780.
- (Z)-But-2-ene-1,2,3-tricarboxylate <=> (2S,3R)-3-Hydroxybutane-1,2,3-tricarboxylate. (2S,3R)-3-Hydroxybutane-1,2,3-tricarboxylate <=> (Z)-But-2-ene-1,2,3-tricarboxylate + H2O (R04425, EC 4.2.1.99). Catalysed by aconitate hydratase A / 2-methylisocitrate dehydratase: SinmeB_3001.
- Propanoyl-CoA <=> Propionyladenylate. Propionyladenylate + CoA <=> AMP + Propanoyl-CoA (R00926, EC 6.2.1.1). Catalysed by acetyl-CoA synthetase: SinmeB_2462, SinmeB_3093.
- Propionyladenylate <=> Propanoate. ATP + Propanoate <=> Diphosphate + Propionyladenylate (R01354, EC 6.2.1.1). Catalysed by acetyl-CoA synthetase: SinmeB_2462, SinmeB_3093.
- Propanoyl phosphate <=> Propanoyl-CoA. Propanoyl-CoA + Orthophosphate <=> Propanoyl phosphate + CoA (R00921, EC 2.3.1.8). Catalysed by phosphate acetyltransferase: SinmeB_5752.
- Thiamin diphosphate + 2-Oxobutanoate => 2-(alpha-Hydroxypropyl)thiamine diphosphate. 2-Oxobutanoate + Thiamin diphosphate <=> 2-(alpha-Hydroxypropyl)thiamine diphosphate + CO2 (R10996, EC 1.2.4.4). Catalysed by 2-oxoisovalerate dehydrogenase E1 component subunit alpha: SinmeB_2762; 2-oxoisovalerate dehydrogenase E1 component subunit beta: SinmeB_2763; 2-oxoisovalerate dehydrogenase E1 component: SinmeB_4646.
- 2-(alpha-Hydroxypropyl)thiamine diphosphate + Enzyme N6-(lipoyl)lysine <=> Enzyme N6-(S-propyldihydrolipoyl)lysine + Thiamin diphosphate (R10997, EC 1.2.4.4). Catalysed by 2-oxoisovalerate dehydrogenase E1 component subunit alpha: SinmeB_2762; 2-oxoisovalerate dehydrogenase E1 component subunit beta: SinmeB_2763; 2-oxoisovalerate dehydrogenase E1 component: SinmeB_4646.
- Enzyme N6-(S-propyldihydrolipoyl)lysine => Enzyme N6-(dihydrolipoyl)lysine + Propanoyl-CoA. Propanoyl-CoA + Enzyme N6-(dihydrolipoyl)lysine <=> CoA + Enzyme N6-(S-propyldihydrolipoyl)lysine (R10998, EC 2.3.1.168). Catalysed by 2-oxoisovalerate dehydrogenase E2 component (dihydrolipoyl transacylase): SinmeB_2764.
- Enzyme N6-(dihydrolipoyl)lysine => Enzyme N6-(lipoyl)lysine. Enzyme N6-(dihydrolipoyl)lysine + NAD+ <=> Enzyme N6-(lipoyl)lysine + NADH + H+ (R07618, EC 1.8.1.4). Catalysed by dihydrolipoyl dehydrogenase: SinmeB_1080, SinmeB_2765, SinmeB_2875.
- Propanoate <=> Propanoyl-CoA. Acetyl-CoA + Propanoate <=> Acetate + Propanoyl-CoA (R00928, EC 2.8.3.1). Catalysed by propionate CoA-transferase: SinmeB_3071.
- Propanoate <=> Propanoyl phosphate. ATP + Propanoate <=> ADP + Propanoyl phosphate (R01353, EC 2.7.2.1). Catalysed by acetate kinase: SinmeB_3813, SinmeB_5753.
- 3-Oxopropanoate <=> beta-Alanine. L-Alanine + 3-Oxopropanoate <=> Pyruvate + beta-Alanine (R00907, EC 2.6.1.18). Catalysed by beta-alanine--pyruvate transaminase: SinmeB_3060.
- Acetyl-CoA => Malonyl-CoA. ATP + Acetyl-CoA + HCO3- <=> ADP + Orthophosphate + Malonyl-CoA (R00742, EC 6.4.1.2). Catalysed by acetyl-CoA carboxylase carboxyl transferase subunit alpha: SinmeB_2514; acetyl-CoA carboxylase carboxyl transferase subunit beta: SinmeB_3136.
- (S)-Methylmalonate semialdehyde => Propanoyl-CoA. (S)-Methylmalonate semialdehyde + CoA + NAD+ <=> Propanoyl-CoA + CO2 + NADH + H+ (R00935, EC 1.2.1.27). Catalysed by malonate-semialdehyde dehydrogenase (acetylating) / methylmalonate-semialdehyde dehydrogenase: SinmeB_0334.
- Hydroxyacetone => Propane-1,2-diol. Propane-1,2-diol + NAD+ <=> Hydroxyacetone + NADH + H+ (R10717, EC 1.1.1.6). Catalysed by glycerol dehydrogenase: SinmeB_2381.
- (S)-Lactaldehyde <=> Methylglyoxal. (S)-Lactaldehyde + NAD+ <=> Methylglyoxal + NADH + H+ (R10715, EC 1.1.1.6). Catalysed by glycerol dehydrogenase: SinmeB_2381.
- (S)-Lactate <=> Lactoyl-CoA. Lactoyl-CoA + Propanoate <=> (S)-Lactate + Propanoyl-CoA (R01449, EC 2.8.3.1). Catalysed by propionate CoA-transferase: SinmeB_3071.
